De Novo Triacylglycerol Biosynthesis TG(20:1(11Z)/20:4(5Z,8Z,11Z,14Z)/22:5(4Z,7Z,10Z,13Z,16Z)) (SMP0022843, PW023718)

Organism: Homo sapiens
Category: Metabolic

Steps
1. NADH + Dihydroxyacetone phosphate + Hydrogen Ion => NAD + Glycerol 3-phosphate; catalyst: Glycerol-3-phosphate dehydrogenase [NAD(+)], cytoplasmic (GPD1)
2. Gondoyl-CoA + Glycerol 3-phosphate => Coenzyme A + LPA(20:1(11Z)/0:0); catalyst: Glycerol-3-phosphate acyltransferase 1, mitochondrial (GPAM)
3. LPA(20:1(11Z)/0:0) + Arachidonyl-CoA => Coenzyme A + PA(20:1(11Z)/20:4(5Z,8Z,11Z,14Z)); catalyst: 1-acyl-sn-glycerol-3-phosphate acyltransferase alpha (AGPAT1)
4. Water + PA(20:1(11Z)/20:4(5Z,8Z,11Z,14Z)) => DG(20:1(11Z)/20:4(5Z,8Z,11Z,14Z)/0:0) + Phosphate; catalyst: Phosphatidate phosphatase LPIN1 (LPIN1)
5. DG(20:1(11Z)/20:4(5Z,8Z,11Z,14Z)/0:0) + Osbondoyl-CoA => Coenzyme A + TG(20:1(11Z)/20:4(5Z,8Z,11Z,14Z)/22:5(4Z,7Z,10Z,13Z,16Z)); catalyst: Diacylglycerol O-acyltransferase 1 (DGAT1)

Linked pathways
Glycolysis via Dihydroxyacetone phosphate

Proteins
Glycerol-3-phosphate acyltransferase 1, mitochondrial (GPAM, Q9HCL2); Glycerol-3-phosphate dehydrogenase [NAD(+)], cytoplasmic (GPD1, P21695); 1-acyl-sn-glycerol-3-phosphate acyltransferase alpha (AGPAT1, Q99943); Diacylglycerol O-acyltransferase 1 (DGAT1, O75907); Phosphatidate phosphatase LPIN1 (LPIN1, Q14693)

Metabolites
Arachidonyl-CoA; Coenzyme A; DG(20:1(11Z)/20:4(5Z,8Z,11Z,14Z)/0:0); Dihydroxyacetone phosphate; Glycerol 3-phosphate; Gondoyl-CoA; Hydrogen Ion; LPA(20:1(11Z)/0:0); NAD; NADH; Osbondoyl-CoA; PA(20:1(11Z)/20:4(5Z,8Z,11Z,14Z)); Phosphate; TG(20:1(11Z)/20:4(5Z,8Z,11Z,14Z)/22:5(4Z,7Z,10Z,13Z,16Z)); Water

Description
A triglyceride (TG, triacylglycerol, TAG, or triacylglyceride) is an ester derived from glycerol and three fatty acids. Triglycerides are the main constituents of body fat in humans and other animals, as well as vegetable fat. They are also present in the blood to enable the bidirectional transference of adipose fat and blood glucose from the liver, and are a major component of human skin oils. (Wikipedia) De novo biosynthesis of triglycerides is also known as the phosphatidic acid pathway, and it is mainly associated with the liver and adipose tissue. All membrane-localized enzymes are coloured dark green in the image. First, dihydroxyacetone phosphate (or glycerone phosphate) from glycolysis is used by the cytosolic enzyme glycerol-3-phosphate dehydrogenase [NAD(+)] to synthesize sn-glycerol 3-phosphate. Second, the mitochondrial outer membrane enzyme glycerol-3-phosphate acyltransferase esterifies an acyl-group to the sn-1 position of sn-glycerol 3-phosphate to form 1-acyl-sn-glycerol 3-phosphate (lysophosphatidic acid or LPA). The next three steps are localized to the endoplasmic reticulum membrane. The enzyme 1-acyl-sn-glycerol-3-phosphate acyltransferase converts LPA into phosphatidic acid (1,2-diacyl-sn-glycerol 3-phosphate) by esterifying an acyl-group to the sn-2 position of the glycerol backbone. Next, magnesium-dependent phosphatidate phosphatase catalyzes the conversion of phosphatidic acid into diacylglycerol. Last, the enzyme diacylglycerol O-acyltransferase synthesizes triacylglycerol from diacylglycerol and a fatty acyl-CoA.

References
PMID 18238778, PMID 21873652, PMID 16214399, PMID 8944226, PMID 24549054, PMID 7772607, PMID 14702039, PMID 17974005